Cardiolipin Biosynthesis CL(12:0/13:0/13:0/14:0) (SMP0616255)

Organism: Rattus norvegicus
Category: Metabolite Pathway / Metabolic
Propagated by homology from SMP0189455

Description:
Cardiolipin (CL) is an important component of the inner mitochondrial membrane where it constitutes about 20% of the total lipid composition. It is essential for the optimal function of numerous enzymes that are involved in mitochondrial energy metabolism (Wikipedia). Cardiolipin biosynthesis occurs mainly in the mitochondria, but there also exists an alternative synthesis route for CDP-diacylglycerol that takes place in the endoplasmic reticulum. This second route may supplement this pathway. All membrane-localized enzymes are coloured dark green in the image. First, dihydroxyacetone phosphate (or glycerone phosphate) from glycolysis is used by the cytosolic enzyme glycerol-3-phosphate dehydrogenase [NAD(+)] to synthesize sn-glycerol 3-phosphate. Second, the mitochondrial outer membrane enzyme glycerol-3-phosphate acyltransferase esterifies an acyl-group to the sn-1 position of sn-glycerol 3-phosphate to form 1-acyl-sn-glycerol 3-phosphate (lysophosphatidic acid or LPA). Third, the enzyme 1-acyl-sn-glycerol-3-phosphate acyltransferase converts LPA into phosphatidic acid (PA or 1,2-diacyl-sn-glycerol 3-phosphate) by esterifying an acyl-group to the sn-2 position of the glycerol backbone. PA is then transferred to the inner mitochondrial membrane to continue cardiolipin synthesis. Fourth, magnesium-dependent phosphatidate cytidylyltransferase catalyzes the conversion of PA into CDP-diacylglycerol. Fifth, CDP-diacylglycerol--glycerol-3-phosphate 3-phosphatidyltransferase synthesizes phosphatidylglycerophosphate (PGP). Sixth, phosphatidylglycerophosphatase and protein-tyrosine phosphatase dephosphorylates PGP to form phosphatidylglycerol (PG). Last, cardiolipin synthase catalyzes the synthesis of cardiolipin by transferring a phosphatidyl group from a second CDP-diacylglycerol to PG. It requires a divalent metal cation cofactor.

References:
PMID 15057822, PMID 22673903, PMID 15489334, PMID 15632090